Tryptophan metabolism in Methanosarcina mazei (strain ATCC BAA-159 / DSM 3647 / Goe1 / Go1 / JCM 11833 / OCM 88)
Subsystem of Path2Models BMID000000140453, a genome-scale metabolic model of Methanosarcina mazei (strain ATCC BAA-159 / DSM 3647 / Goe1 / Go1 / JCM 11833 / OCM 88). It holds 9 reactions and 8 genes.
The model assigns no subsystems; reactions are grouped by the KEGG pathway of their KEGG reaction, so a group may be only a fragment of its pathway. Arrows are two-way because the pipeline did not curate directions.

- CoA + acetoacetyl-CoA(4-) <=> 2 acetyl-CoA(4-) in the intracellular. Acetyl-CoA:acetyl-CoA C-acetyltransferase (EC 2.3.1.16, 2.3.1.9), encoded by MM_RS04545 [MM_0870].
- 2 H(+) + 2 hydrogen peroxide + 2 superoxide + Cinnavalininate <=> 2 3-hydroxyanthranilate + 4 dioxygen in the intracellular. R02670 (EC 1.11.1.21, 1.11.1.6), encoded by MM_RS10115 [MM_1950] or MM_RS13240 [MM_2557].
- H(+) + (5-hydroxyindol-3-yl)acetate + hydrogen peroxide <=> (5-hydroxyindol-3-yl)acetaldehyde + H2O + dioxygen in the intracellular. 5-hydroxyindoleacetaldehyde:oxygen oxidoreductase (EC 1.2.3.1), encoded by MM_RS00260 [MM_0048].
- 2 H(+) + NADH(2-) + (5-hydroxyindol-3-yl)acetate <=> (5-hydroxyindol-3-yl)acetaldehyde + H2O + NAD(+) in the intracellular. 5-Hydroxyindoleacetaldehyde:NAD+ oxidoreductase (EC 1.2.1.3), encoded by MM_RS00260 [MM_0048] or MetaCyc_GCK2_48_MONOMER.
- H2O + indole-3-acetaldehyde + NAD(+) <=> 2 H(+) + NADH(2-) + indole-3-acetate in the intracellular. Indole-3-acetaldehyde:NAD+ oxidoreductase (EC 1.2.1.3), encoded by MM_RS00260 [MM_0048] or MetaCyc_GCK2_48_MONOMER.
- H(+) + indole-3-acetonitrile + 2 H2O <=> H(+) + NH4(+) + indole-3-acetate in the intracellular. 3-Indoleacetonitrile aminohydrolase (EC 3.5.5.1), encoded by MM_RS06360 [MM_1229] or MetaCyc_GCK2_1259_MONOMER.
- H2O + N-formylanthranilate <=> H(+) + anthranilate + formate in the intracellular. N-Formylanthranilate amidohydrolase (EC 3.5.1.9), encoded by MM_RS14655 [MM_2825].
- H(+) + L-kynurenine zwitterion + formate <=> N-formyl-L-kynurenine zwitterion + H2O in the intracellular. N-Formyl-L-kynurenine amidohydrolase (EC 3.5.1.9), encoded by MM_RS14655 [MM_2825].
- H2O + 5-hydroxy-N-formylkynurenine <=> H(+) + 5-hydroxy-L-kynurenine + formate in the intracellular. Aryl-formylamine amidohydrolase (EC 3.5.1.9), encoded by MM_RS14655 [MM_2825].

Genes: MM_RS04545, MM_RS10115, MM_RS13240, MM_RS14655, MM_RS00260, MetaCyc_GCK2_48_MONOMER, MM_RS06360, MetaCyc_GCK2_1259_MONOMER